Lreuteri_530 (Lactobacillus_reuteri_MM41A_GEM): Citric Acid Cycle
Organism: an organism that the file does not name
4 reactions and 7 genes.
The model file names no subsystems; reactions are grouped by the subsystem or pathway that their identifiers have in BiGG, VMH, KEGG or MetaCyc, so a group may be only a fragment of its pathway.

reaction | equation | compartment | EC | gene rule | PMID
isocitrate dehydrogenase (NADP) | Isocitrate + NADP+ <-> 2-Oxoglutarate + CO2 + NADPH | cytosol | - | RLRE00637 | -
fumarase | Fumarate + H2O <-> L-Malate | cytosol | 4.2.1.2 | RLRE00724 | -
malate dehydrogenase | L-Malate + NAD+ <-> H+ + NADH + Oxaloacetate | cytosol | 1.1.1.299, 1.1.1.37 | RLRE00183 | -
fumarate reductase | Fumarate + Menaquinol 7 -> Menaquinone 7 + Succinate | cytosol | 1.3.5.1 | LAR_RS08195 and LAR_RS00460 and LAR_RS01015 and LAR_RS00465 | -

Genes: RLRE00637, RLRE00183, RLRE00724, LAR_RS08195, LAR_RS00460, LAR_RS01015, LAR_RS00465